One subsystem of Generated by homology with MetaCyc database (JunGeng/Microbiota-D3), a genome-scale metabolic model of Eggerthella lenta DSM 2243: 3 reactions and 3 genes.

1. formate--tetrahydrofolate ligase;formate:tetrahydrofolate ligase;formyltetrahydrofolate synthetase;formate:tetrahydropteroylpolyglutamate ligase;formate-tetrahydrofolate ligase, EC 6.3.4.3
   ATP + formate + H4PteGlun <=> ADP + FORMYL-THF-GLU-N + phosphate  (system)
   Genes: LUA64_RS13205 [WP_015761436.1]

2. methenyl tetrahydrofolate cyclohydrolase;methenyltetrahydrofolate cyclohydrolase;5,10-methenyltetrahydrofolate 5-hydrolase (decyclizing);5,10-methenyl-tetrahydropteroyl-[gamma-Glu] 5-hydrolase (decyclizing), EC 3.5.4.9
   5-10-METHENYL-THF-GLU-N + H2O <=> FORMYL-THF-GLU-N + H+  (system)
   Genes: LUA64_RS13190 [WP_009609033.1] or LUA64_RS13195 [WP_009609036.1]

3. NADP-dependent methylene tetrahydrofolate dehydrogenase;NADP+-dependent methylenetetrahydrofolate dehydrogenase;NADP-dependent methylenetetrahydrofolate dehydrogenase;5,10-methylenetetrahydrofolate:NADP+ oxidoreductase, EC 1.5.1.5
   (-)CH2H4folate + NADP+ <=> 5-10-METHENYL-THF-GLU-N + NADPH  (system)
   Genes: LUA64_RS13190 [WP_009609033.1]

Genes: LUA64_RS13205, LUA64_RS13190, LUA64_RS13195

Subsystem: formate assimilation into 5,10-methylenetetrahydrofolate